Pentose phosphate pathway in an organism or community that the file does not name
Subsystem of SRR9274703.asm1 (Gibbons-Lab/2021_microbiome_course_data), a genome-scale metabolic model of an organism or community that the file does not name. It holds 15 reactions and 20 genes.
The model file names no subsystems; reactions are grouped by the subsystem or pathway that their identifiers have in BiGG, VMH, KEGG or MetaCyc, so a group may be only a fragment of its pathway.

1. Glucose 6-phosphate dehydrogenase (G6PDH2r), EC 1.1.1.363, 1.1.1.49
   D-Glucose 6-phosphate + NADP+ <-> 6-phospho-D-glucono-1,5-lactone + H+ + NADPH  (cytosol)
   Genes: k141_37_65

2. 6-phosphogluconolactonase (PGL), EC 3.1.1.31
   6-phospho-D-glucono-1,5-lactone + H2O -> 6-Phospho-D-gluconate + H+  (cytosol)
   Genes: k141_121_40 or k141_147_195 or k141_155_62 or k141_37_65 or k141_37_66

3. 6-phosphogluconate dehydratase (EDD), EC 4.2.1.12
   6-Phospho-D-gluconate -> 2-Dehydro-3-deoxy-D-gluconate 6-phosphate + H2O  (cytosol)
   Genes: k141_121_97

4. 2-dehydro-3-deoxy-phosphogluconate aldolase (EDA), EC 4.1.2.14, 4.1.2.55
   2-Dehydro-3-deoxy-D-gluconate 6-phosphate -> Glyceraldehyde 3-phosphate + Pyruvate  (cytosol)

5. Transaldolase (TALA), EC 2.2.1.2
   Glyceraldehyde 3-phosphate + Sedoheptulose 7-phosphate <-> D-Erythrose 4-phosphate + D-Fructose 6-phosphate  (cytosol)
   Genes: k141_76_245

6. Sedoheptulose 1,7-bisphosphate D-glyceraldehyde-3-phosphate-lyase (FBA3), EC 4.1.2.13
   Sedoheptulose 1,7-bisphosphate <-> Dihydroxyacetone phosphate + D-Erythrose 4-phosphate  (cytosol)
   Genes: k141_76_114

7. Transketolase (TKT2), EC 2.2.1.1
   D-Erythrose 4-phosphate + D-Xylulose 5-phosphate <-> D-Fructose 6-phosphate + Glyceraldehyde 3-phosphate  (cytosol)
   Genes: k141_56_84 or k141_56_85 or k141_76_26 or (k141_56_84 and k141_56_85)

8. Transketolase (TKT1), EC 2.2.1.1
   Alpha-D-Ribose 5-phosphate + D-Xylulose 5-phosphate <-> Glyceraldehyde 3-phosphate + Sedoheptulose 7-phosphate  (cytosol)
   Genes: k141_56_84 or k141_56_85 or k141_76_26 or (k141_56_84 and k141_56_85)

9. Phosphofructokinase (s7p) (PFK_3), EC 2.7.1.11
   ATP + Sedoheptulose 7-phosphate -> ADP + H+ + Sedoheptulose 1,7-bisphosphate  (cytosol)
   Genes: k141_121_85 or k141_42_106 or k141_46_20

10. Sedoheptulose-bisphosphatase (SBP), EC 3.1.3.11, 3.1.3.37
   H2O + Sedoheptulose 1,7-bisphosphate -> Phosphate + Sedoheptulose 7-phosphate  (cytosol)
   Genes: k141_37_55

11. Phosphogluconate dehydrogenase (GND), EC 1.1.1.351, 1.1.1.44
   6-Phospho-D-gluconate + NADP+ -> CO2 + NADPH + D-Ribulose 5-phosphate  (cytosol)
   Genes: k141_37_64

12. Ribulose 5-phosphate 3-epimerase (RPE), EC 5.1.3.1
   D-Ribulose 5-phosphate <-> D-Xylulose 5-phosphate  (cytosol)
   Genes: k141_152_44

13. Ribose-5-phosphate isomerase (RPI), EC 5.3.1.6
   Alpha-D-Ribose 5-phosphate <-> D-Ribulose 5-phosphate  (cytosol)
   Genes: k141_76_27 or k141_85_3

14. Glucose 6 phosphate isomerase (G6PI), EC 5.1.3.15, 5.3.1.9
   D-Glucose 6-phosphate <-> Beta D glucose 6 phosphate  (cytosol)
   Genes: k141_121_114

15. Beta-D-Glucose-6-phosphate NADP+ 1-oxoreductase (G6PBDH), EC 1.1.1.363, 1.1.1.49
   Beta D glucose 6 phosphate + NADP+ -> 6-phospho-D-glucono-1,5-lactone + H+ + NADPH  (cytosol)
   Genes: k141_37_65